Glycine and Serine Metabolism in an organism or community that the file does not name
Subsystem of SRR9205783.asm1 (Gibbons-Lab/2021_microbiome_course_data), a genome-scale metabolic model of an organism or community that the file does not name. It holds 12 reactions and 16 genes.
The model file names no subsystems; reactions are grouped by the subsystem or pathway that their identifiers have in BiGG, VMH, KEGG or MetaCyc, so a group may be only a fragment of its pathway.

1. (S)-alpha-hydroxyglutarate dehydrogenase (AHGDx), EC 1.1.1.272, 1.1.1.399
   (S)-2-Hydroxyglutarate + NAD+ ⇌ 2-Oxoglutarate + H+ + NADH  (cytosol)
   Genes: k141_122_34

2. D-serine dehydrogenase (DSERDHr)
   NADP+ + D-Serine ⇌ 2-Aminomalonate semialdehyde + H+ + NADPH  (cytosol)
   Genes: k141_3_28

3. L-serine dehydrogenase (LSERDHr), EC 1.1.1.276
   NADP+ + L-Serine ⇌ 2-Aminomalonate semialdehyde + H+ + NADPH  (cytosol)
   Genes: k141_3_28

4. Glycerate kinase (GLYCK2), EC 2.7.1.165, 2.7.1.31
   ATP + (R)-Glycerate → D-Glycerate 2-phosphate + ADP + H+  (cytosol)
   Genes: k141_46_63

5. Phosphoglycerate dehydrogenase (PGCD), EC 1.1.1.95
   3-Phospho-D-glycerate + NAD+ → 3-Phosphohydroxypyruvate + H+ + NADH  (cytosol)
   Genes: k141_107_38 or k141_113_22 or k141_122_34 or k141_7_64 or (k141_107_38 and k141_122_34)

6. Phosphoserine transaminase (PSERT), EC 2.6.1.52
   3-Phosphohydroxypyruvate + L-Glutamate → 2-Oxoglutarate + O-Phospho-L-serine  (cytosol)
   Genes: k141_113_21

7. Phosphoserine phosphatase (L-serine) (PSP_L), EC 3.1.3.3
   H2O + O-Phospho-L-serine → Phosphate + L-Serine  (cytosol)
   Genes: k141_100_200

8. Glycine hydroxymethyltransferase, reversible (GHMT2r), EC 2.1.2.1
   L-Serine + 5,6,7,8-Tetrahydrofolate ⇌ Glycine + H2O + 5,10-Methylenetetrahydrofolate  (cytosol)
   Genes: k141_114_70

9. Glycine C-acetyltransferase (GLYAT), EC 2.3.1.29, 2.3.1.37
   Acetyl-CoA + Glycine ⇌ L-2-Amino-3-oxobutanoate + CoA  (cytosol)
   Genes: k141_117_16

10. L-serine deaminase (SERD_L), EC 4.3.1.15, 4.3.1.17, 4.3.1.19
   L-Serine → Ammonium + Pyruvate  (cytosol)
   Genes: k141_22_12 or k141_46_7

11. D-serine deaminase (SERD_D), EC 4.3.1.18
   D-Serine → Ammonium + Pyruvate  (cytosol)
   Genes: k141_22_12

12. L-threonine dehydrogenase (THRD), EC 1.1.1.103
   NAD+ + L-Threonine → L-2-Amino-3-oxobutanoate + H+ + NADH  (cytosol)
   Genes: k141_108_35 or k141_117_15 or k141_16_28 or k141_38_123